Cardiolipin Biosynthesis CL(a-13:0/a-21:0/a-13:0/i-21:0) (SMP0044644, PW045548)

Organism: Homo sapiens
Category: Disease

Description
Cardiolipin (CL) is an important component of the inner mitochondrial membrane where it constitutes about 20% of the total lipid composition. It is essential for the optimal function of numerous enzymes that are involved in mitochondrial energy metabolism. (Wikipedia) Cardiolipin biosynthesis occurs mainly in the mitochondria, but there also exists an alternative synthesis route for CDP-diacylglycerol that takes place in the endoplasmic reticulum. This second route may supplement this pathway. All membrane-localized enzymes are coloured dark green in the image. First, dihydroxyacetone phosphate (or glycerone phosphate) from glycolysis is used by the cytosolic enzyme glycerol-3-phosphate dehydrogenase [NAD(+)] to synthesize sn-glycerol 3-phosphate. Second, the mitochondrial outer membrane enzyme glycerol-3-phosphate acyltransferase esterifies an acyl-group to the sn-1 position of sn-glycerol 3-phosphate to form 1-acyl-sn-glycerol 3-phosphate (lysophosphatidic acid or LPA). Third, the enzyme 1-acyl-sn-glycerol-3-phosphate acyltransferase converts LPA into phosphatidic acid (PA or 1,2-diacyl-sn-glycerol 3-phosphate) by esterifying an acyl-group to the sn-2 position of the glycerol backbone. PA is then transferred to the inner mitochondrial membrane to continue cardiolipin synthesis. Fourth, magnesium-dependent phosphatidate cytidylyltransferase catalyzes the conversion of PA into CDP-diacylglycerol. Fifth, CDP-diacylglycerol--glycerol-3-phosphate 3-phosphatidyltransferase synthesizes phosphatidylglycerophosphate (PGP). Sixth, phosphatidylglycerophosphatase and protein-tyrosine phosphatase dephosphorylates PGP to form phosphatidylglycerol (PG). Last, cardiolipin synthase catalyzes the synthesis of cardiolipin by transferring a phosphatidyl group from a second CDP-diacylglycerol to PG. It requires a divalent metal cation cofactor. Newly synthesized cardiolipins undergo remodeling, a process carried out by the enzyme tafazzin. A mutated tafazzin gene disrupts this post-synthetic remodeling and causes Barth syndrome (BTHS), an X-linked human disease (PMID: 16973164). BTHS patients seem to lack acyl specificity and consequently, many potential cardiolipin species can exist (PMID: 16226238).

Steps
1. NADH + Dihydroxyacetone phosphate + Hydrogen Ion => NAD + Glycerol 3-phosphate; catalyst: Glycerol-3-phosphate dehydrogenase [NAD(+)], cytoplasmic (GPD1)
2. Anteisotridecanoyl-CoA + Glycerol 3-phosphate => Coenzyme A + LPA(a-13:0/0:0); catalyst: Glycerol-3-phosphate acyltransferase 1, mitochondrial (GPAM)
3. Anteisoheneicosanoyl-CoA + LPA(a-13:0/0:0) => Coenzyme A + PA(a-13:0/a-21:0); catalyst: 1-acyl-sn-glycerol-3-phosphate acyltransferase epsilon (AGPAT5)
4. Cytidine triphosphate + PA(a-13:0/a-21:0) => CDP-DG(a-13:0/a-21:0) + Pyrophosphate; catalyst: Phosphatidate cytidylyltransferase 2 (CDS2); EC 2.7.7.41
5. CDP-DG(a-13:0/a-21:0) + Glycerol 3-phosphate => Cytidine monophosphate + PGP(a-13:0/a-21:0); catalyst: CDP-diacylglycerol--glycerol-3-phosphate 3-phosphatidyltransferase, mitochondrial (PGS1); EC 2.7.8.5
6. PGP(a-13:0/a-21:0) + Water => PG(a-13:0/a-21:0) + Phosphate; catalyst: Phosphatidylglycerophosphatase and protein-tyrosine phosphatase 1 (PTPMT1)
7. PG(a-13:0/a-21:0) + CDP-DG(a-13:0/i-21:0) => Cytidine monophosphate + CL(a-13:0/a-21:0/a-13:0/i-21:0); catalyst: Cardiolipin synthase (CRLS1)

Linked pathways
Glycolysis via Dihydroxyacetone phosphate

Proteins
Phosphatidate cytidylyltransferase 2 (CDS2, O95674); Cardiolipin synthase (CRLS1, Q9UJA2); CDP-diacylglycerol--glycerol-3-phosphate 3-phosphatidyltransferase, mitochondrial (PGS1, Q32NB8); Glycerol-3-phosphate acyltransferase 1, mitochondrial (GPAM, Q9HCL2); Glycerol-3-phosphate dehydrogenase [NAD(+)], cytoplasmic (GPD1, P21695); Phosphatidylglycerophosphatase and protein-tyrosine phosphatase 1 (PTPMT1, Q8WUK0); 1-acyl-sn-glycerol-3-phosphate acyltransferase epsilon (AGPAT5, Q9NUQ2)

Metabolites
Anteisoheneicosanoyl-CoA; Anteisotridecanoyl-CoA; CDP-DG(a-13:0/a-21:0); CDP-DG(a-13:0/i-21:0); CL(a-13:0/a-21:0/a-13:0/i-21:0); Coenzyme A; Cytidine monophosphate; Cytidine triphosphate; Dihydroxyacetone phosphate; Glycerol 3-phosphate; Hydrogen Ion; LPA(a-13:0/0:0); NAD; NADH; PA(a-13:0/a-21:0); PG(a-13:0/a-21:0); PGP(a-13:0/a-21:0); Phosphate; Pyrophosphate; Water

References
PMID 16678169, PMID 21173190, PMID 22409430, PMID 18238778, PMID 16460752, PMID 24549054, PMID 7772607, PMID 14702039, PMID 17974005